# Toluene degradation - Rhodococcus sp. NyZ502
KEGG pathway rhny00623
Organism: Rhodococcus sp. NyZ502 (Prokaryotes > Bacteria > Actinomycetota > Rhodococcus)
Projected from a reference pathway through KEGG orthologs, so not all of it need apply to this organism.
Only part of this genome's gene assignments is listed here.
Class: Metabolism > Xenobiotics biodegradation and metabolism

[Reactions]
* 4-Methylcatechol => 3-Methyl-cis,cis-hexadienedioate. 4-Methylcatechol + Oxygen <=> 3-Methyl-cis,cis-hexadienedioate (R05299, EC 1.13.11.1). Catalysed by catechol 1,2-dioxygenase: catA (ACBG85_25880).
